D-Glutamine and D-glutamate metabolism in Lactobacillus johnsonii
Subsystem of Lactobacillus johnsonii strain 987_LJOH (Tjmoutinho/Lactobacillus), a genome-scale metabolic model of Lactobacillus johnsonii. It holds 3 reactions and 2 genes.
The model file names no subsystems; reactions are grouped by the subsystem or pathway that their identifiers have in BiGG, VMH, KEGG or MetaCyc, so a group may be only a fragment of its pathway.

reaction | equation | compartment | EC | gene rule | PMID
glutamate racemase | L-Glutamate <=> D-Glutamate | cytosol | 5.1.1.3 | 33959_._146_._peg_._75 | -
UDP-N-acetylmuramoyl-L-alanine:D-glutamate ligase(ADP-forming) | ATP + D-Glutamate + UDP-N-acetylmuramoyl-L-alanine => ADP + Phosphate + H+ + UDP-N-acetylmuramoyl-L-alanyl-D-glutamate | cytosol | 6.3.2.9 | 33959_._146_._peg_._1059 | -
UDP-N-acetylmuramate:L-alanine ligase (ADP-forming) | ATP + L-Alanine + UDP-MurNAc => ADP + Phosphate + H+ + UDP-N-acetylmuramoyl-L-alanine | cytosol | 6.3.2.8 | - | -